filtered-Reactions.tbl (DriesClose/Validation-PaRMMoSaHN): erythro-tetrahydrobiopterin biosynthesis I
Organism: an organism or community that the file does not name
5 reactions and 1 gene.

reaction | equation | compartment | EC | gene rule | PMID
GTP 7,8-8,9-dihydrolase | H2O + GTP -> 2 H+ + Formate + 7,8-Dihydroneopterin 3'-triphosphate | cytosol | 3.5.4.16 | EGBHEG_03925 | -
formamidopyrimidine nucleoside triphosphate amidohydrolase | H2O + Formamidopyrimidine nucleoside triphosphate <-> H+ + Formate + 2,5-Diaminopyrimidine nucleoside triphosphate | cytosol | 3.5.4.16 | EGBHEG_03925 | -
2,5-Diaminopyrimidine nucleoside triphosphate mutase | 2,5-Diaminopyrimidine nucleoside triphosphate <-> 2,5-Diamino-6-(5'-triphosphoryl-3',4'-trihydroxy-2'-oxopentyl)- amino-4-oxopyrimidine | cytosol | 3.5.4.16 | EGBHEG_03925 | -
2-Amino-4-hydroxy-6-(erythro-1,2,3-trihydroxypropyl) dihydropteridine triphosphate hydrolase | 2,5-Diamino-6-(5'-triphosphoryl-3',4'-trihydroxy-2'-oxopentyl)- amino-4-oxopyrimidine -> H2O + 7,8-Dihydroneopterin 3'-triphosphate | cytosol | 3.5.4.16 | EGBHEG_03925 | -
GTP 8,9-hydrolase | H2O + GTP -> H+ + Formamidopyrimidine nucleoside triphosphate | cytosol | 3.5.4.16 | EGBHEG_03925 | -